KBase model GCF_001025155.1: Lysine biosynthesis
Organism: Bifidobacterium angulatum DSM 20098 = JCM 7096
9 reactions and 6 genes.
The model file names no subsystems; reactions are grouped by the subsystem or pathway that their identifiers have in BiGG, VMH, KEGG or MetaCyc, so a group may be only a fragment of its pathway.

reaction | equation | compartment | EC | gene rule | PMID
rxn03012 | L-2-Amino-6-oxopimelate → H2O + H+ + tetrahydrodipicolinate | cytosol | 3.5.99.- | - | -
Succinyl-CoA:2,3,4,5-tetrahydropyridine-2,6-dicarboxylate N-succinyltransferase | H2O + Succinyl-CoA + tetrahydrodipicolinate ⇌ CoA + N-Succinyl-L-2-amino-6-oxopimelate | cytosol | 2.3.1.117 | dapD [BBAG_RS01950] | -
N-Succinyl-L-2,6-diaminoheptanedioate:2-oxoglutarate amino-transferase | 2-Oxoglutarate + N-Succinyl-L-2,6-diaminopimelate ⇌ L-Glutamate + N-Succinyl-L-2-amino-6-oxopimelate | cytosol | 2.6.1.17 | BBAG_RS05575 | -
N-Succinyl-LL-2,6-diaminoheptanedioate amidohydrolase | H2O + N-Succinyl-L-2,6-diaminopimelate ⇌ Succinate + LL-2,6-Diaminopimelate | cytosol | 3.5.1.18 | dapE [BBAG_RS00675] | -
LL-2,6-Diaminoheptanedioate 2-epimerase | LL-2,6-Diaminopimelate ⇌ meso-2,6-Diaminopimelate | cytosol | 5.1.1.7 | dapF [BBAG_RS02035] | -
UDP-N-acetylmuramoyl-L-alanyl-D-glutamate:(L)-meso-2,6-diaminoheptanedioate gamma-ligase (ADP-forming) | ATP + meso-2,6-Diaminopimelate + UDP-N-acetylmuramoyl-L-alanyl-D-glutamate → ADP + Phosphate + H+ + UDP-N-acetylmuramoyl-L-alanyl-D-gamma-glutamyl-meso-2-6-diaminopimelate | cytosol | 6.3.2.13 | BBAG_RS02610 | -
UDP-N-acetylmuramoyl-L-alanyl-D-glutamyl-meso-2,6-diaminoheptanedioate:D-alanyl-D-alanine ligase(ADP-forming) | ATP + Ala-Ala + UDP-N-acetylmuramoyl-L-alanyl-D-gamma-glutamyl-meso-2-6-diaminopimelate → ADP + Phosphate + H+ + UDP-N-acetylmuramoyl-L-alanyl-D-glutamyl-6-carboxy-L-lysyl-D-alanyl- D-alanine | cytosol | 6.3.2.10, 6.3.2.15 | - | -
meso-2,6-diaminoheptanedioate carboxy-lyase (L-lysine-forming) | H+ + meso-2,6-Diaminopimelate → CO2 + L-Lysine | cytosol | 4.1.1.20 | BBAG_RS00640 | -
2,3,4,5-Tetrahydrodipicolinate:NADP+ oxidoreductase | NADPH + H+ + Dihydrodipicolinate → NADP + tetrahydrodipicolinate | cytosol | 1.3.1.26 | - | -

Genes: dapF, BBAG_RS02610, BBAG_RS00640, BBAG_RS05575, dapD, dapE